224308.43 (emmamglass/ProbioticsAndWomensHealth): Nicotinate and nicotinamide metabolism
Organism: Bacillus subtilis subsp. subtilis str. 168
18 reactions and 31 genes.
The model file names no subsystems; reactions are grouped by the subsystem or pathway that their identifiers have in BiGG, VMH, KEGG or MetaCyc, so a group may be only a fragment of its pathway.
The model names genes by KEGG entries, such as bsu:BSU27870. These are probably homologs, not this organism's own genes.

reaction | equation | compartment | EC | gene rule | PMID
L-Aspartate Oxidase | O2 + L-Aspartate → Iminoaspartate + H2O2 | cytosol | 1.4.3.16 | bsu:BSU27870 | -
Quinolinate Synthase | Glycerone-phosphate + Iminoaspartate → Quinolinate + 2 H2O + Phosphate + H+ | cytosol | 2.5.1.72 | saga:M5M_19155 or bsu:BSU27850 | -
Methylitaconate delta2-delta3-isomerase | Methylitaconate ⇌ Dimethylmaleic acid | cytosol | 5.3.3.6 | dku:Desku_3124 | -
Rxnbwi-19.X | ATP + NAD ⇌ NADP + ADP + H+ | cytosol | 2.7.1.23 | bsu:BSU29540 or bsu:BSU11610 or pyw:PYWP30_02094 | -
Maleamate Amidohydrolase | Maleate + NH3 ⇌ Maleamate + H2O | cytosol | 3.5.1.107 | euz:DVS28_a2592 | -
NAD diphosphatase | H2O + NAD → AMP + 2 H+ + Nicotinamide ribonucleotide | cytosol | 3.6.1.22, 3.6.1.9 | cpe:CPE0594 or gan:UMN179_00925 | -
Atp:Nicotinamide-Nucleotide Adenylyltransferase, Nucleus | Nicotinamide ribonucleotide + ATP ⇌ NAD + PPi | cytosol | 2.7.7.1, 2.7.7.18 | smf:Smon_0517 or mul:MUL_3692 or clt:CM240_1495 or bsu:BSU25640 | -
ATP:N-ribosylnicotinamide 5'-phosphotransferase | N-Ribosylnicotinamide + ATP ⇌ ADP + H+ + Nicotinamide ribonucleotide | cytosol | 2.7.1.22 | smf:Smon_0517 | -
Nicotinamide ribonucleotide phosphohydrolase | H2O + Nicotinamide ribonucleotide ⇌ Phosphate + N-Ribosylnicotinamide | cytosol | 3.1.3.5 | rup:DTQ70_05410 or bsh:BSU6051_32370 or mesp:C1M53_17985 or bacw:QR42_04545 or bxi:BK049_03570 or rtr:RTCIAT899_CH15090 or saal:L336_0365 or bih:BIP78_1623 | -
N-Ribosylnicotinamide:orthophosphate ribosyltransferase | Phosphate + N-Ribosylnicotinamide ⇌ H+ + Nicotinamide + Ribose 1-phosphate | cytosol | 2.4.2.1 | bsu:BSU19630 or bsu:BSU23490 | -
Nicotinamidase | Nicotinamide + H2O ⇌ Niacin + NH3 | cytosol | 3.5.1.19, 3.5.1.4 | afg:AFULGI_00024210 or dbr:Deba_1191 | -
Nicotinate D-ribonucleoside:orthophosphate ribosyltransferase | Nicotinate D-ribonucleoside + Phosphate ⇌ H+ + Niacin + Ribose 1-phosphate | cytosol | 2.4.2.1 | bsu:BSU19630 or bsu:BSU23490 | -
Nicotinate Phosphoribosyltransferase | PPi + Nicotinate ribonucleotide ⇌ PRPP + Niacin | cytosol | 2.4.2.11 | bsu:BSU31750 or aaxa:NCTC10138_01451 | -
Nicotinamide-D-ribonucleotide amidohydrolase | H2O + Nicotinamide ribonucleotide ⇌ NH3 + Nicotinate ribonucleotide | cytosol | 3.5.1.42 | bsu:BSU16930 | -
Atp:Nicotinamide-Nucleotide Adenylyltransferase, Nucleus | Nicotinate ribonucleotide + ATP → PPi + Deamido-NAD | cytosol | 2.7.7.1, 2.7.7.18 | smf:Smon_0517 or mul:MUL_3692 or clt:CM240_1495 or bsu:BSU25640 | -
Nad(+) Synthetase | NH3 + Deamido-NAD + ATP → NAD + PPi + AMP + 2 H+ | cytosol | 6.3.1.5, 6.3.5.1 | bsu:BSU03130 or ble:BleG1_2142 | -
Deamino-NAD+ nucleotidohydrolase | H2O + Deamido-NAD ⇌ AMP + 2 H+ + Nicotinate ribonucleotide | cytosol | 3.6.1.22, 3.6.1.9 | cpe:CPE0594 or gan:UMN179_00925 | -
Nicotinate D-ribonucleotide phosphohydrolase | H2O + Nicotinate ribonucleotide → Nicotinate D-ribonucleoside + Phosphate | cytosol | 3.1.3.5 | rup:DTQ70_05410 or bsh:BSU6051_32370 or mesp:C1M53_17985 or bacw:QR42_04545 or bxi:BK049_03570 or rtr:RTCIAT899_CH15090 or saal:L336_0365 or bih:BIP78_1623 | -